Valine, leucine and isoleucine degradation in an organism or community that the file does not name
Subsystem of cvulgaris_SEED_model (BioSystemsUM/merlinv4_paper), a genome-scale metabolic model of an organism or community that the file does not name. It holds 9 reactions and 1 gene.
The model file names no subsystems; reactions are grouped by the subsystem or pathway that their identifiers have in BiGG, VMH, KEGG or MetaCyc, so a group may be only a fragment of its pathway.

- 2-Oxoglutarate + L-Isoleucine <=> L-Glutamate + 3MOP in the cytosol_0. Isoleucine transaminase (EC 2.6.1.42), encoded by maker_Scaffold_764-snap-gene-0.68-mRNA-1.
- 2-Oxoglutarate + L-Leucine <=> L-Glutamate + 4MOP in the cytosol_0. branched chain amino acid transaminase (EC 2.6.1.42, 2.6.1.6, 2.6.1.67), encoded by maker_Scaffold_764-snap-gene-0.68-mRNA-1.
- 2-Oxoglutarate + L-Valine <=> L-Glutamate + 3-Methyl-2-oxobutanoate in the cytosol_0. Valine transaminase (EC 2.6.1.42, 2.6.1.6), encoded by maker_Scaffold_764-snap-gene-0.68-mRNA-1.
- 2-Oxoglutarate + L-Isoleucine <=> L-Glutamate + 3MOP in the stroma_0. Isoleucine transaminase d0 (EC 2.6.1.42), encoded by maker_Scaffold_764-snap-gene-0.68-mRNA-1.
- 2-Oxoglutarate + L-Leucine <=> L-Glutamate + 4MOP in the stroma_0. branched chain amino acid transaminase d0 (EC 2.6.1.42, 2.6.1.6, 2.6.1.67), encoded by maker_Scaffold_764-snap-gene-0.68-mRNA-1.
- 2-Oxoglutarate + L-Valine <=> L-Glutamate + 3-Methyl-2-oxobutanoate in the stroma_0. Valine transaminase d0 (EC 2.6.1.42, 2.6.1.6), encoded by maker_Scaffold_764-snap-gene-0.68-mRNA-1.
- 2-Oxoglutarate + L-Isoleucine <=> L-Glutamate + 3MOP in the mitochondria_0. Isoleucine transaminase m0 (EC 2.6.1.42), encoded by maker_Scaffold_764-snap-gene-0.68-mRNA-1.
- 2-Oxoglutarate + L-Leucine <=> L-Glutamate + 4MOP in the mitochondria_0. branched chain amino acid transaminase m0 (EC 2.6.1.42, 2.6.1.6, 2.6.1.67), encoded by maker_Scaffold_764-snap-gene-0.68-mRNA-1.
- 2-Oxoglutarate + L-Valine <=> L-Glutamate + 3-Methyl-2-oxobutanoate in the mitochondria_0. Valine transaminase m0 (EC 2.6.1.42, 2.6.1.6), encoded by maker_Scaffold_764-snap-gene-0.68-mRNA-1.